AGORA2 Escherichia coli PA15: Phenylalanine metabolism
Organism: Escherichia coli PA15
25 reactions and 24 genes.

reaction | equation | compartment | EC | gene rule | PMID
3HCINNMH: 3-hydroxycinnamate hydroxylase | 3-hydroxycinnamic acid + H+ + NADH + O2 -> 2,3-dihydroxicinnamic acid + H2O + NAD+ | cytosol | 1.14.13.- | ECPA15_RS03270 | -
3HPPPNH: 3-(3-hydroxy-phenyl)propionate hydroxylase | 3-(3-hydroxy-phenyl)propionate + H+ + NADH + O2 -> 3-(2,3-Dihydroxyphenyl)propanoate + H2O + NAD+ | cytosol | 1.14.13.- | ECPA15_RS03270 | -
CINNDO: Cinnamate dioxygenase | trans-Cinnamate + H+ + NADH + O2 -> cis-3-(3-carboxyethenyl)-3,5-cyclohexadiene-1,2-diol + NAD+ | cytosol | 1.14.12.19, 1.14.12.- | ECPA15_RS19375 or ECPA15_RS19380 | -
DHCIND: 2,3-dihydroxycinnamate dehydrogenase | cis-3-(3-carboxyethenyl)-3,5-cyclohexadiene-1,2-diol + NAD+ -> 2,3-dihydroxicinnamic acid + H+ + NADH | cytosol | 1.3.1.87 | ECPA15_RS19390 | -
DDPA: 3-deoxy-D-arabino-heptulosonate 7-phosphate synthetase | D-Erythrose 4-phosphate + H2O + Phosphoenolpyruvate -> 2-Dehydro-3-deoxy-D-arabino-heptonate 7-phosphate + phosphate | cytosol | 4.1.2.15 | unknown gene and (ECPA15_RS19690 or ECPA15_RS05335 or ECPA15_RS13625) and unknown gene | -
DHQS: 3-dehydroquinate synthase | 2-Dehydro-3-deoxy-D-arabino-heptonate 7-phosphate -> 3-Dehydroquinate + phosphate | cytosol | 4.2.3.4 | ECPA15_RS23715 | -
DHQTi: 3-dehydroquinate dehydratase, irreversible | 3-Dehydroquinate -> 3-Dehydroshikimate + H2O | cytosol | 4.2.1.10 | ECPA15_RS13560 | -
SHK3Dr: shikimate dehydrogenase | 3-Dehydroshikimate + H+ + NADPH <-> NADP+ + Shikimate | cytosol | 1.1.1.25 | ECPA15_RS23260 or ECPA15_RS13555 | -
SHKK: shikimate kinase | ATP + Shikimate -> ADP + H+ + Shikimate 5-phosphate | cytosol | 2.7.1.71 | 1005496.3.4350_1.peg | -
PSCVT: 3-phosphoshikimate 1-carboxyvinyltransferase | Phosphoenolpyruvate + Shikimate 5-phosphate <-> 5-O-(1-Carboxyvinyl)-3-phosphoshikimate + phosphate | cytosol | 2.5.1.19 | 1005496.3.1216_6.peg | -
CHORS: chorismate synthase | 5-O-(1-Carboxyvinyl)-3-phosphoshikimate -> chorismate + phosphate | cytosol | 4.2.3.5 | 1005496.3.3300.peg | -
CHORM: chorismate mutase | chorismate -> Prephenate | cytosol | 5.4.99.5 | 1005496.3.3563_10_13.peg or 1005496.3.3564_10_23.peg | -
LARGNAT: L-arogenate:2-oxoglutarate aminotransferase | L-Arogenate + Oxaloacetate <-> L-aspartate + Prephenate | cytosol | 2.6.1.57 | 1005496.3.1236_16_21.peg or 1005496.3.1236_16_21.peg or 1005496.3.2842_20.peg or 1005496.3.5128_16.peg | -
PPNDH: prephenate dehydratase | H+ + Prephenate -> CO2 + H2O + keto-phenylpyruvate | cytosol | 4.2.1.51 | 1005496.3.3563_10_13.peg | -
PHETA1: Phenylalanine Transaminase | 2-Oxoglutarate + L-phenylalanine <-> L-glutamate + keto-phenylpyruvate | cytosol | 2.6.1.1, 2.6.1.42, 2.6.1.5, 2.6.1.57, 2.6.1.58, 2.6.1.9 | 1005496.3.1236_16_21.peg or 1005496.3.1236_16_21.peg or 1005496.3.2842_20.peg or 1005496.3.5128_16.peg | -
HKNDDH: 2-hydroxy-6-ketonona-2,4-dienedioic acid hydrolase | H2O + 2-Hydroxy-6-oxonona-2,4-diene-1,9-dioate -> H+ + 2-Oxopent-4-enoate + Succinate | cytosol | 3.7.1.- | ECPA15_RS03280 | -
OP4ENH: 2-oxopent-4-enoate hydratase | H2O + 2-Oxopent-4-enoate -> 4-Hydroxy-2-oxopentanoate | cytosol | 4.2.1.80 | ECPA15_RS03285 | -
HOPNTAL: 4-hydroxy-2-oxopentanoate aldolase | 4-Hydroxy-2-oxopentanoate -> Acetaldehyde + Pyruvate | cytosol | 4.1.3.39 | ECPA15_RS03295 | -
HKNTDH: 2-hydroxy-6-ketononotrienedioate hydrolase | H2O + 2-hydroxy-6-ketononatrienedioate -> Fumarate + H+ + 2-Oxopent-4-enoate | cytosol | 3.7.1.14 | ECPA15_RS03280 | -
MELTOX: Melilotate 3-monooxygenase | H+ + Melilotate + NADH + O2 -> 3-(2,3-Dihydroxyphenyl)propanoate + H2O + NAD+ | cytosol | 1.14.13.4 | ECPA15_RS03270 | -
PACCOAL: Phenylacetate Coenzyme A Ligase | ATP + CoA + phenylacetate -> AMP + phenylacetyl-CoA(4-) + Diphosphate | cytosol | 6.2.1.30 | - | -
PHACOAO: predicted multicomponent oxygenase/reductase subunit for phenylacetic acid degradation | H2O + O2 + phenylacetyl-CoA(4-) -> cis-dihydrodiol derivative of phenylacetyl-CoA | cytosol | 1.14.13.149 | - | -
KACOAT2: Beta-ketoadipyl-CoA thiolase | CoA + cis-dihydrodiol derivative of phenylacetyl-CoA + H2O -> Acetyl-CoA + 3-hydroxyadipyl-CoA | cytosol | 2.3.1.16 | - | -
PPPNDO: Phenylpropanoate Dioxygenase | H+ + NADH + O2 + Phenylpropanoate -> cis-3-(3-carboxyethyl)-3,5-cyclohexadiene-1,2-diol + NAD+ | cytosol | 1.14.12.19 | ECPA15_RS19375 or ECPA15_RS19380 or (ECPA15_RS19395 and ECPA15_RS19385) | -
DHPPD: 2,3-dihydroxyphenylpropionate dehydrogenase | cis-3-(3-carboxyethyl)-3,5-cyclohexadiene-1,2-diol + NAD+ -> 3-(2,3-Dihydroxyphenyl)propanoate + H+ + NADH | cytosol | 1.3.1.87 | ECPA15_RS19390 | -